# Glycine, serine and threonine metabolism - Curtobacterium sp. SGAir0471
KEGG pathway cug00260
Organism: Curtobacterium sp. SGAir0471 (Prokaryotes > Bacteria > Actinomycetota > Curtobacterium)
Projected from a reference pathway through KEGG orthologs, so not all of it need apply to this organism.
Class: Metabolism > Amino acid metabolism

[Threonine biosynthesis, aspartate => homoserine => threonine (module M00018, complete in this genome)]
Step 1: L-Aspartate => 4-Phospho-L-aspartate. ATP + L-Aspartate <=> ADP + 4-Phospho-L-aspartate (R00480, EC 2.7.2.4). Catalysed by aspartate kinase: C1N91_10955.
Step 2: 4-Phospho-L-aspartate => L-Aspartate 4-semialdehyde. L-Aspartate 4-semialdehyde + Orthophosphate + NADP+ <=> 4-Phospho-L-aspartate + NADPH + H+ (R02291, EC 1.2.1.11). Catalysed by aspartate-semialdehyde dehydrogenase: C1N91_10950.
Step 3: L-Aspartate 4-semialdehyde <=> L-Homoserine. L-Homoserine + NAD+ <=> L-Aspartate 4-semialdehyde + NADH + H+ (R01773, EC 1.1.1.3). Catalysed by homoserine dehydrogenase: C1N91_09230. Alternatively: L-Homoserine + NADP+ <=> L-Aspartate 4-semialdehyde + NADPH + H+ (R01775, EC 1.1.1.3). Catalysed by homoserine dehydrogenase: C1N91_09230.
Step 4: L-Homoserine => O-Phospho-L-homoserine. ATP + L-Homoserine <=> ADP + O-Phospho-L-homoserine (R01771, EC 2.7.1.39). Catalysed by homoserine kinase: C1N91_09220.
Step 5: O-Phospho-L-homoserine => L-Threonine. O-Phospho-L-homoserine + H2O <=> L-Threonine + Orthophosphate (R01466, EC 4.2.3.1). Catalysed by threonine synthase: C1N91_09225.

[Serine biosynthesis, glycerate-3P => serine (module M00020, complete in this genome)]
Step 1: 3-Phospho-D-glycerate <=> 3-Phosphonooxypyruvate. 3-Phospho-D-glycerate + NAD+ <=> 3-Phosphonooxypyruvate + NADH + H+ (R01513, EC 1.1.1.95). Catalysed by D-3-phosphoglycerate dehydrogenase / 2-oxoglutarate reductase: C1N91_10145.
Step 2: 3-Phosphonooxypyruvate <=> O-Phospho-L-serine. O-Phospho-L-serine + 2-Oxoglutarate <=> 3-Phosphonooxypyruvate + L-Glutamate (R04173, EC 2.6.1.52). Catalysed by phosphoserine aminotransferase: C1N91_14345.
Step 3: O-Phospho-L-serine => L-Serine. O-Phospho-L-serine + H2O <=> L-Serine + Orthophosphate (R00582, EC 3.1.3.3). Catalysed by phosphoserine phosphatase: serB (C1N91_08540).

[Glycine cleavage system (module M00621, complete in this genome)]
Step 1: Glycine + Lipoylprotein <=> [Protein]-S8-aminomethyldihydrolipoyllysine + CO2 (R03425, EC 1.4.4.2). Catalysed by glycine cleavage system P protein (glycine dehydrogenase): gcvP (C1N91_03980).
Step 2: [Protein]-S8-aminomethyldihydrolipoyllysine + Tetrahydrofolate <=> Dihydrolipoylprotein + 5,10-Methylenetetrahydrofolate + Ammonia (R04125, EC 2.1.2.10). Catalysed by glycine cleavage system T protein (aminomethyltransferase): gcvT (C1N91_03970).
Step 3: Dihydrolipoylprotein => Lipoylprotein. Dihydrolipoylprotein + NAD+ <=> Lipoylprotein + NADH + H+ (R03815, EC 1.8.1.4). Catalysed by dihydrolipoyl dehydrogenase: lpdA (C1N91_07055).
Step 4: From the substrate of step 2: Glycine + Tetrahydrofolate => Ammonia + 5,10-Methylenetetrahydrofolate. Glycine + Tetrahydrofolate + NAD+ <=> 5,10-Methylenetetrahydrofolate + Ammonia + CO2 + NADH + H+ (R01221, EC 1.4.1.27). Catalysed by glycine cleavage system P protein (glycine dehydrogenase): gcvP; dihydrolipoyl dehydrogenase: lpdA; glycine cleavage system T protein (aminomethyltransferase): gcvT; glycine cleavage system H protein: gcvH (C1N91_03975).

[Betaine degradation, bacteria, betaine => pyruvate (module M00975, partly present)]
Step 1: Betaine => N,N-Dimethylglycine. Reaction R13016. No gene is listed for this step.
Step 2: N,N-Dimethylglycine => Sarcosine. Reaction R01564 or R01565 or R13028. No gene is listed for this step.
Step 3: Sarcosine => Glycine. Sarcosine + H2O + Oxygen <=> Glycine + Formaldehyde + Hydrogen peroxide (R00610, EC 1.5.3.1). Catalysed by sarcosine oxidase: C1N91_01720.
Step 4: Glycine <=> L-Serine. 5,10-Methylenetetrahydrofolate + Glycine + H2O <=> Tetrahydrofolate + L-Serine (R00945, EC 2.1.2.1). Catalysed by glycine hydroxymethyltransferase: C1N91_14725.
Step 5: L-Serine => Pyruvate. L-Serine <=> Pyruvate + Ammonia (R00220, EC 4.3.1.17, 4.3.1.19). Catalysed by L-serine dehydratase: C1N91_15920; threonine dehydratase: C1N91_03695.

[Further reactions]
L-Serine + L-Homocysteine => L-Cystathionine. L-Serine + L-Homocysteine <=> L-Cystathionine + H2O (R01290, EC 4.2.1.22). Catalysed by cystathionine beta-synthase: C1N91_11055.
L-Threonine <=> Glycine. L-Threonine <=> Glycine + Acetaldehyde (R00751, EC 4.1.2.48). Catalysed by threonine aldolase: C1N91_12035.
Glycine <=> L-2-Amino-3-oxobutanoic acid. Acetyl-CoA + Glycine <=> CoA + L-2-Amino-3-oxobutanoic acid (R00371, EC 2.3.1.29). Catalysed by glycine C-acetyltransferase: C1N91_08850.
Glycine <=> L-Allothreonine. L-Allothreonine <=> Glycine + Acetaldehyde (R06171, EC 4.1.2.48). Catalysed by threonine aldolase: C1N91_12035.
L-Threonine => 2-Oxobutanoate. L-Threonine <=> 2-Oxobutanoate + Ammonia (R00996, EC 4.3.1.19). Catalysed by threonine dehydratase: C1N91_03695.
L-Threonine => L-2-Amino-3-oxobutanoic acid. L-Threonine + NAD+ <=> L-2-Amino-3-oxobutanoic acid + NADH + H+ (R01465, EC 1.1.1.103). Catalysed by threonine 3-dehydrogenase: C1N91_08855.
L-Serine => L-Cysteine. L-Serine + Hydrogen sulfide <=> L-Cysteine + H2O (R00891, EC 4.2.1.22). Catalysed by cystathionine beta-synthase: C1N91_11055.
L-Serine => L-Tryptophan. L-Serine + Indoleglycerol phosphate <=> L-Tryptophan + D-Glyceraldehyde 3-phosphate + H2O (R02722, EC 4.2.1.20). Catalysed by tryptophan synthase alpha chain: C1N91_08780; tryptophan synthase beta chain: trpB (C1N91_08785).
D-Glycerate => 2-Phospho-D-glycerate. D-Glycerate + ATP <=> 2-Phospho-D-glycerate + ADP (R08572, EC 2.7.1.165). Catalysed by glycerate 2-kinase: C1N91_01715.
2-Phospho-D-glycerate <=> 3-Phospho-D-glycerate (R01518, EC 5.4.2.11). Catalysed by 2,3-bisphosphoglycerate-dependent phosphoglycerate mutase: C1N91_14525.

[Modules complete in this genome]
Serine biosynthesis, glycerate-3P => serine (M00020)
Threonine biosynthesis, aspartate => homoserine => threonine (M00018)
Glycine cleavage system (M00621)
